Staphylococcus_aureus_RF122_SEED_model (yw595/SEED): Riboflavin, FMN and FAD metabolism
Organism: Staphylococcus aureus RF122
8 reactions and 5 genes.

reaction | equation | compartment | EC | gene rule | PMID
rxn00300: GTP 7,8-8,9-dihydrolase (pyrophosphate-forming) | 3 H2O + GTP => PPi + Formate + H+ + 2,5-Diamino-6-(5'-phosphoribosylamino)-4-pyrimidineone | cytosol | 3.5.4.25 | peg.697 | -
rxn02475: 2,5-Diamino-6-hydroxy-4-(5-phosphoribosylamino)-pyrimidine | H2O + H+ + 2,5-Diamino-6-(5'-phosphoribosylamino)-4-pyrimidineone => NH3 + 5-Amino-6--5-phosphoribosylaminouracil | cytosol | 3.5.4.26 | peg.699 | -
rxn02474: 5-amino-6-(5-phosphoribitylamino)uracil:NADP+ 1'-oxidoreductase | NADP + 5-Amino-6--5-phosphoribitylaminouracil <=> NADPH + H+ + 5-Amino-6--5-phosphoribosylaminouracil | cytosol | 1.1.1.193 | peg.699 | -
rxn05040: 3,4-Dihydroxy-2-butanone 4-phosphate synthase | D-Ribulose5-phosphate => Formate + H+ + 3-4-dihydroxy-2-butanone4-phosphate | cytosol | 4.1.99.12 | peg.697 | -
rxn03080: 6,7-Dimethyl-8-(1-D-ribityl)lumazine:6,7-dimethyl-8-(1-D-ribityl) | 4--1-D-Ribitylamino-5-aminouracil + 3-4-dihydroxy-2-butanone4-phosphate <=> 2 H2O + Phosphate + H+ + 6-7-Dimethyl-8--1-D-ribityllumazine | cytosol | 2.5.1.78 | peg.696 | -
rxn00048: 6,7-Dimethyl-8-(1-D-ribityl)lumazine:6,7-dimethyl-8-(1-D-ribityl) | 2 6-7-Dimethyl-8--1-D-ribityllumazine <=> Riboflavin + 4--1-D-Ribitylamino-5-aminouracil | cytosol | 2.5.1.9 | peg.698 | -
rxn00392: ATP:riboflavin 5'-phosphotransferase | ATP + Riboflavin <=> ADP + FMN | cytosol | 2.7.1.26 | peg.1435 | -
rxn00122: ATP:FMN adenylyltransferase | ATP + FMN <=> PPi + FAD | cytosol | 2.7.7.2 | peg.1435 | -

Genes: peg.698, peg.697, peg.696, peg.699, peg.1435